Transport in Gardnerella vaginalis
Subsystem of 2702.498 (emmamglass/bacterialvaginosis_interactions), a genome-scale metabolic model of Gardnerella vaginalis. It holds 63 reactions.
The model file names no subsystems; reactions are grouped by the subsystem or pathway that their identifiers have in BiGG, VMH, KEGG or MetaCyc, so a group may be only a fragment of its pathway.

1. L-Prolinylglycine transport via diffusion (extracellular to periplasm) (rxn09190_c)
   L-Prolinylglycine [extracellular] <-> L-Prolinylglycine [cytosol]

2. Dipeptide transport (ala-his) (rxn30265_c)
   L-ala-L-his [extracellular] <-> L-ala-L-his [cytosol]

3. TRANS-RXN0-479.cp (rxn29219_c)
   Selenite [extracellular] + H2O [extracellular] + ATP [cytosol] <-> ADP [cytosol] + Phosphate [cytosol] + H+ [cytosol] + Selenite [cytosol]

4. Fe (III) Reductase (methylmenaquinone 7: 2H per 2 e-) (rxn13703_c)
   2 fe3 [extracellular] + methymenaquinol 7 [extracellular] <-> 2 Fe2+ [cytosol] + methylmenaquinone 7 [cytosol] + 2 H+ [cytosol]

5. Co(III) Reductase: S. oneidensis (rxn13679_c)
   2 Co3+ [extracellular] + methymenaquinol 7 [extracellular] <-> 2 H+ [cytosol] + 2 Co2+ [cytosol] + methylmenaquinone 7 [cytosol]

6. Rxnbwi-115367.Ce (rxn05166_c)
   Co2+ [extracellular] + H2O [extracellular] + ATP [cytosol] <-> ADP [cytosol] + Phosphate [cytosol] + H+ [cytosol] + Co2+ [cytosol]

7. Sulfite Reductase (methylmenaquinone) (rxn13746_c)
   Sulfite [extracellular] + 3 methymenaquinol 7 [extracellular] <-> 3 H2O [cytosol] + H2S [cytosol] + 3 methylmenaquinone 7 [cytosol]

8. Tetrathionate Reductase (rxn13752_c)
   Tetrathionate [extracellular] + methymenaquinol 7 [extracellular] <-> 2 H2S2O3 [cytosol] + methylmenaquinone 7 [cytosol]

9. Acyl-[acyl-carrier-protein] transporter (rxn32377_c)
   hexadecanoyl-acp [extracellular] <-> hexadecanoyl-acp [cytosol]

10. D-alanyl-D-alanine (DalaDala) transport via diffusion (extracellular to periplasm) (rxn08099_c)
   Ala-Ala [extracellular] <-> Ala-Ala [cytosol]

11. farnesyl diphosphate transport (mitochondrial) (rxn13290_c)
   Farnesyldiphosphate [extracellular] <-> Farnesyldiphosphate [cytosol]

12. dAMP transport via diffusion (extracellular to periplasm) (rxn08303_c)
   dAMP [extracellular] <-> dAMP [cytosol]

13. Dipeptide transport (ala-leu) (rxn30267_c)
   L-ala-L-leu [extracellular] <-> L-ala-L-leu [cytosol]

14. squalene endoplamic reticular transport (rxn09639_c)
   Supraene [extracellular] <-> Supraene [cytosol]

15. 3-methyl-2-oxobutanoate transport, diffusion, mitochondrial (rxn09799_c)
   3-Methyl-2-oxobutanoate [extracellular] <-> 3-Methyl-2-oxobutanoate [cytosol]

16. Chloride/Proton Antiport (rxn08233_c)
   H+ [extracellular] + 2 Cl- [extracellular] <-> H+ [cytosol] + 2 Cl- [cytosol]

17. fatty acid peroxisomal transport (rxn09842_c)
   tetracosanoate [extracellular] <-> tetracosanoate [cytosol]

18. Transport of dethiobiotin, mitochondrial (rxn13121_c)
   Dethiobiotin [extracellular] <-> Dethiobiotin [cytosol]

19. Intracellular_FADH2_transport (rxn31570_c)
   FADH2 [extracellular] <-> FADH2 [cytosol]

20. sulfate transport exchange via proton symport (rxn10604_c)
   H+ [extracellular] + Sulfite [extracellular] <-> H+ [cytosol] + Sulfite [cytosol]

21. 3Mop Reversible Trasport (rxn11317_c)
   3MOP [extracellular] <-> 3MOP [cytosol]

22. TRANS-RXN0-480.cp (rxn29220_c)
   Selenocysteine [extracellular] <-> Selenocysteine [cytosol]

23. magnesium (Mg+2) transport in/out via proton antiport (periplasm) (rxn08921_c)
   Mg [extracellular] + 2 H+ [extracellular] <-> 2 H+ [cytosol] + Mg [cytosol]

24. calcium (Ca+2) transport via diffusion (extracellular to periplasm) (rxn08186_c)
   Ca2+ [extracellular] <-> Ca2+ [cytosol]

25. Trans-Rxnavi-26433.Ce.Brachyexp.Cpd0-1133_Cpd0-1133 (rxn29456_c)
   Celloheptaose [extracellular] <-> Celloheptaose [cytosol]

26. Acyl-[acyl-carrier-protein] transporter, mitochondrial (rxn13152_c)
   Acetyl-ACP [extracellular] <-> Acetyl-ACP [cytosol]

27. - (rxn32288_c)
   Malonyl-CoA [extracellular] <-> Malonyl-CoA [cytosol]

28. catechol transport via diffusion (extracellular to periplasm) (rxn12789_c)
   Catechol [extracellular] <-> Catechol [cytosol]

29. LalaDgluMdapDala (pentapeptide) transport via diffusion (extracellular to periplasm) (rxn08009_c)
   L-alanine-D-glutamate-meso-2,6-diaminoheptanedioate-D-alanine [extracellular] <-> L-alanine-D-glutamate-meso-2,6-diaminoheptanedioate-D-alanine [cytosol]

30. Thiamine Diphosphate Transport (Plastidial Membrane) (rxn32561_c)
   TPP [extracellular] <-> TPP [cytosol]

31. Dipeptide transport (met-ala) (rxn30281_c)
   L-met-L-ala [extracellular] <-> L-met-L-ala [cytosol]

32. Trans-Rxnbwi-115630.Cg.Maizeexp.Udp-N-Acetyl-D-Glucosamine_Udp-N-Acetyl-D-Glucosamine (rxn38782_c)
   UDP-N-acetylglucosamine [extracellular] <-> UDP-N-acetylglucosamine [cytosol]

33. TRANS-RXN0-478.cp (rxn29218_c)
   Selenate [extracellular] + H2O [extracellular] + ATP [cytosol] <-> ADP [cytosol] + Phosphate [cytosol] + H+ [cytosol] + Selenate [cytosol]

34. Dicarboxylate/tricarboxylate carrier (oaa:cit) (rxn34518_c)
   Citrate [extracellular] + Oxaloacetate [extracellular] <-> Citrate [cytosol] + Oxaloacetate [cytosol]

35. 3-Oxalomalate transport via proton symport (rxn12545_c)
   3-Oxalomalate [extracellular] + 3 H+ [extracellular] <-> 3 H+ [cytosol] + 3-Oxalomalate [cytosol]

36. Quinolinate reversible mitochondrial transport (rxn09716_c)
   Quinolinate [extracellular] <-> Quinolinate [cytosol]

37. fatty acid peroxisomal transport via ABC system (rxn09851_c)
   Tetradecenoyl-CoA [extracellular] + H2O [extracellular] + ATP [cytosol] <-> ADP [cytosol] + Phosphate [cytosol] + H+ [cytosol] + Tetradecenoyl-CoA [cytosol]

38. manganese transport in via proton symport (rxn05618_c), EC 2.A.55.-.-
   Mn2+ [extracellular] + H+ [extracellular] <-> Mn2+ [cytosol] + H+ [cytosol]

39. Fructoselysine transport via proton symport (periplasm) (rxn08533_c)
   fructoselysine [extracellular] + H+ [extracellular] <-> H+ [cytosol] + fructoselysine [cytosol]

40. fructoselysine transporter via diffusion (extracellular) (rxn08534_c)
   fructoselysine [extracellular] <-> fructoselysine [cytosol]

41. sulfate transport via sodium symport (rxn12811_c)
   Sulfate [extracellular] + 2 Na+ [extracellular] <-> Sulfate [cytosol] + 2 Na+ [cytosol]

42. all-trans-Octaprenyl diphosphate (rxn09732_c)
   Farnesylfarnesylgeraniol [extracellular] <-> Farnesylfarnesylgeraniol [cytosol]

43. 5-Methyltetrahydrofolate mitochondrial transport via diffusion (rxn09789_c)
   5-Methyltetrahydrofolate [extracellular] <-> 5-Methyltetrahydrofolate [cytosol]

44. Dipeptide transport (ala-gln) (rxn30269_c)
   L-ala-L-gln [extracellular] <-> L-ala-L-gln [cytosol]

45. sphinganine 1-phosphate endoplasmic reticular transport (rxn13396_c)
   Sphinganine 1-phosphate [extracellular] <-> Sphinganine 1-phosphate [cytosol]

46. Cotransport of L-leucine and H+ (rxn46214_c)
   2 H+ [extracellular] + 2 L-Leucine [extracellular] <-> 2 H+ [cytosol] + 2 L-Leucine [cytosol]

47. L-Lysine Transport Out Via Proton Antiport Reversible (rxn05305_c)
   L-Lysine [extracellular] + H+ [extracellular] <-> L-Lysine [cytosol] + H+ [cytosol]

48. Trans-Rxnbwi-115637.Ce.Maizeexp.Trp_Trp (rxn05663_c), EC 2.A.3.1.-
   L-Tryptophan [extracellular] + H+ [extracellular] <-> L-Tryptophan [cytosol] + H+ [cytosol]

49. - (rxn32502_c)
   L-Glutamate [extracellular] + L-Proline [extracellular] <-> L-Glutamate [cytosol] + L-Proline [cytosol]

50. aspartate-glutamate peroxisomal shuttle (rxn09865_c)
   L-Glutamate [extracellular] + L-Aspartate [extracellular] <-> L-Glutamate [cytosol] + L-Aspartate [cytosol]

51. Trans-Rxnbwi-115637.Ce.Maizeexp.Asn_Asn (rxn05508_c)
   H+ [extracellular] + L-Asparagine [extracellular] <-> H+ [cytosol] + L-Asparagine [cytosol]

52. Cotransport of L-histidine and H+ (rxn44825_c)
   2 H+ [extracellular] + 2 L-Histidine [extracellular] <-> 2 H+ [cytosol] + 2 L-Histidine [cytosol]

53. Trans-Rxnbwi-115637.Ce.Maizeexp.Val_Val (rxn05669_c)
   H+ [extracellular] + L-Valine [extracellular] <-> H+ [cytosol] + L-Valine [cytosol]

54. sodium independent glutamine/arginine exchange (rxn27379_c)
   L-Arginine [extracellular] + L-Glutamine [extracellular] <-> L-Arginine [cytosol] + L-Glutamine [cytosol]

55. Cotransport of L-phenylalanine and H+ (rxn40745_c)
   2 L-Phenylalanine [extracellular] + 2 H+ [extracellular] <-> 2 L-Phenylalanine [cytosol] + 2 H+ [cytosol]

56. Cotransport of L-alanine and H+ (rxn47859_c)
   2 L-Alanine [extracellular] + 2 H+ [extracellular] <-> 2 L-Alanine [cytosol] + 2 H+ [cytosol]

57. Cotransport of L-glycine and H+ (rxn42058_c)
   2 Glycine [extracellular] + 2 H+ [extracellular] <-> 2 Glycine [cytosol] + 2 H+ [cytosol]

58. Cotransport of L-cysteine and H+ (rxn47074_c)
   2 H+ [extracellular] + 2 L-Cysteine [extracellular] <-> 2 H+ [cytosol] + 2 L-Cysteine [cytosol]

59. Trans-Rxnbwi-115637.Ce.Maizeexp.Thr_Thr (rxn05300_c)
   H+ [extracellular] + L-Threonine [extracellular] <-> H+ [cytosol] + L-Threonine [cytosol]

60. Cotransport of L-methionine and H+ (rxn47471_c)
   2 L-Methionine [extracellular] + 2 H+ [extracellular] <-> 2 L-Methionine [cytosol] + 2 H+ [cytosol]

61. Trans-Rxnbwi-115637.Ce.Maizeexp.Tyr_Tyr (rxn05301_c), EC 2.A.3.1.-
   L-Tyrosine [extracellular] + H+ [extracellular] <-> H+ [cytosol] + L-Tyrosine [cytosol]

62. Trans-Rxnbwi-115637.Ce.Maizeexp.Ile_Ile (rxn05244_c)
   H+ [extracellular] + L-Isoleucine [extracellular] <-> H+ [cytosol] + L-Isoleucine [cytosol]

63. Cotransport of L-serine and H+ (rxn42988_c)
   2 L-Serine [extracellular] + 2 H+ [extracellular] <-> 2 L-Serine [cytosol] + 2 H+ [cytosol]